Path2Models BMID000000142424: Isoquinoline alkaloid biosynthesis
Organism: Nitrososphaera gargensis (strain Ga9.2)
2 reactions and 2 genes.
The model assigns no subsystems; reactions are grouped by the KEGG pathway of their KEGG reaction, so a group may be only a fragment of its pathway. Arrows are two-way because the pipeline did not curate directions.

1. L-tyrosine:2-oxoglutarate aminotransferase, EC 2.6.1.1, 2.6.1.5, 2.6.1.57, 2.6.1.9
   2-oxoglutarate + L-tyrosine zwitterion <=> 3-(4-hydroxyphenyl)pyruvate + L-glutamate  (intracellular)
   Genes: NGAR_RS07620 or hisC

2. L-Tyrosine:oxygen oxidoreductase (deaminating), EC 1.4.3.2
   H(+) + H2O + dioxygen + L-tyrosine zwitterion <=> H(+) + NH4(+) + 3-(4-hydroxyphenyl)pyruvate + hydrogen peroxide  (intracellular)
   Genes: NGAR_RS07620 or hisC

Genes: NGAR_RS07620, hisC